Cardiolipin Biosynthesis CL(a-13:0/i-16:0/i-24:0/a-25:0)[rac] (SMP0568172, PW601448)

Organism: Bos taurus
Category: Metabolite Pathway / Metabolic
Propagated by homology from SMP0440281

Summary:
Cardiolipin (CL) is an important component of the inner mitochondrial membrane where it constitutes about 20% of the total lipid composition. It is essential for the optimal function of numerous enzymes that are involved in mitochondrial energy metabolism (Wikipedia). Cardiolipin biosynthesis occurs mainly in the mitochondria, but there also exists an alternative synthesis route for CDP-diacylglycerol that takes place in the endoplasmic reticulum. This second route may supplement this pathway. All membrane-localized enzymes are coloured dark green in the image. First, dihydroxyacetone phosphate (or glycerone phosphate) from glycolysis is used by the cytosolic enzyme glycerol-3-phosphate dehydrogenase [NAD(+)] to synthesize sn-glycerol 3-phosphate. Second, the mitochondrial outer membrane enzyme glycerol-3-phosphate acyltransferase esterifies an acyl-group to the sn-1 position of sn-glycerol 3-phosphate to form 1-acyl-sn-glycerol 3-phosphate (lysophosphatidic acid or LPA). Third, the enzyme 1-acyl-sn-glycerol-3-phosphate acyltransferase converts LPA into phosphatidic acid (PA or 1,2-diacyl-sn-glycerol 3-phosphate) by esterifying an acyl-group to the sn-2 position of the glycerol backbone. PA is then transferred to the inner mitochondrial membrane to continue cardiolipin synthesis. Fourth, magnesium-dependent phosphatidate cytidylyltransferase catalyzes the conversion of PA into CDP-diacylglycerol. Fifth, CDP-diacylglycerol--glycerol-3-phosphate 3-phosphatidyltransferase synthesizes phosphatidylglycerophosphate (PGP). Sixth, phosphatidylglycerophosphatase and protein-tyrosine phosphatase dephosphorylates PGP to form phosphatidylglycerol (PG). Last, cardiolipin synthase catalyzes the synthesis of cardiolipin by transferring a phosphatidyl group from a second CDP-diacylglycerol to PG. It requires a divalent metal cation cofactor.

Proteins:
Glycerol-3-phosphate dehydrogenase [NAD(+)], cytoplasmic (GPD1, Q5EA88); Glycerol-3-phosphate dehydrogenase [NAD(+)], cytoplasmic (GPD1, Q2HJE6); Phosphatidate cytidylyltransferase 2 (CDS2, A0JNC1); CDP-diacylglycerol--glycerol-3-phosphate 3-phosphatidyltransferase, mitochondrial (PGS1, Q2KJ28); Glycerol-3-phosphate acyltransferase; 1-Acyl-sn-glycerol-3-phosphate acyltransferase epsilon; Phosphatidylglycerophosphatase and protein-tyrosine phosphatase 1; Cardiolipin synthase

Genes in the diagram:
GPAM, AGPAT4, PTPMT1, CRLS1

Metabolites:
Anteisotridecanoyl-CoA; CDP-DG(a-13:0/i-16:0); CDP-DG(i-24:0/a-25:0); Coenzyme A; Cytidine monophosphate; Cytidine triphosphate; Dihydroxyacetone phosphate; Glycerol 3-phosphate; Hydrogen Ion; Isohexadecanoyl-CoA; LysoPA(a-13:0/0:0); NAD; NADH; PA(a-13:0/i-16:0); PG(16:0/16:0); PGP(a-13:0/i-16:0); Phosphate; Pyrophosphate; Water

Reactions among these elements:
1. Dihydroxyacetone phosphate + NADH => Glycerol 3-phosphate + NAD; enzyme: Glycerol-3-phosphate dehydrogenase [NAD(+)], cytoplasmic (GPD1)
2. Anteisotridecanoyl-CoA + Glycerol 3-phosphate => Coenzyme A + LysoPA(a-13:0/0:0); enzyme: Glycerol-3-phosphate acyltransferase
3. LysoPA(a-13:0/0:0) + Isohexadecanoyl-CoA => PA(a-13:0/i-16:0) + Coenzyme A; enzyme: 1-Acyl-sn-glycerol-3-phosphate acyltransferase epsilon
4. Cytidine triphosphate + PA(a-13:0/i-16:0) => Pyrophosphate + CDP-DG(a-13:0/i-16:0); enzyme: Phosphatidate cytidylyltransferase 2
5. CDP-DG(a-13:0/i-16:0) + Glycerol 3-phosphate => PGP(a-13:0/i-16:0) + Cytidine monophosphate; enzyme: CDP-diacylglycerol--glycerol-3-phosphate 3-phosphatidyltransferase, mitochondrial

References:
PMID 16305752, PMID 16276094, PMID 19393038